# De Novo Triacylglycerol Biosynthesis TG(16:0/18:2(9Z,12Z)/22:4(7Z,10Z,13Z,16Z)) (SMP0017963, PW018838)

Organism: Homo sapiens
Category: Metabolic

## Description
A triglyceride (TG, triacylglycerol, TAG, or triacylglyceride) is an ester derived from glycerol and three fatty acids. Triglycerides are the main constituents of body fat in humans and other animals, as well as vegetable fat. They are also present in the blood to enable the bidirectional transference of adipose fat and blood glucose from the liver, and are a major component of human skin oils. (Wikipedia) De novo biosynthesis of triglycerides is also known as the phosphatidic acid pathway, and it is mainly associated with the liver and adipose tissue. All membrane-localized enzymes are coloured dark green in the image. First, dihydroxyacetone phosphate (or glycerone phosphate) from glycolysis is used by the cytosolic enzyme glycerol-3-phosphate dehydrogenase [NAD(+)] to synthesize sn-glycerol 3-phosphate. Second, the mitochondrial outer membrane enzyme glycerol-3-phosphate acyltransferase esterifies an acyl-group to the sn-1 position of sn-glycerol 3-phosphate to form 1-acyl-sn-glycerol 3-phosphate (lysophosphatidic acid or LPA). The next three steps are localized to the endoplasmic reticulum membrane. The enzyme 1-acyl-sn-glycerol-3-phosphate acyltransferase converts LPA into phosphatidic acid (1,2-diacyl-sn-glycerol 3-phosphate) by esterifying an acyl-group to the sn-2 position of the glycerol backbone. Next, magnesium-dependent phosphatidate phosphatase catalyzes the conversion of phosphatidic acid into diacylglycerol. Last, the enzyme diacylglycerol O-acyltransferase synthesizes triacylglycerol from diacylglycerol and a fatty acyl-CoA.

## Reactions and transport
1. NADH + Dihydroxyacetone phosphate + Hydrogen Ion => NAD + Glycerol 3-phosphate; enzyme: Glycerol-3-phosphate dehydrogenase [NAD(+)], cytoplasmic (GPD1)
2. Palmityl-CoA + Glycerol 3-phosphate => Coenzyme A + LPA(16:0/0:0); enzyme: Glycerol-3-phosphate acyltransferase 1, mitochondrial (GPAM)
3. Linoleoyl-CoA + LPA(16:0/0:0) => Coenzyme A + PA(16:0/18:2(9Z,12Z)); enzyme: 1-acyl-sn-glycerol-3-phosphate acyltransferase alpha (AGPAT1)
4. Water + PA(16:0/18:2(9Z,12Z)) => DG(16:0/18:2(9Z,12Z)/0:0) + Phosphate; enzyme: Phosphatidate phosphatase LPIN1 (LPIN1)
5. DG(16:0/18:2(9Z,12Z)/0:0) + Adrenoyl-CoA => Coenzyme A + TG(16:0/18:2(9Z,12Z)/22:4(7Z,10Z,13Z,16Z)); enzyme: Diacylglycerol O-acyltransferase 1 (DGAT1)

## Linked pathways
Glycolysis via Dihydroxyacetone phosphate

## Proteins
1-acyl-sn-glycerol-3-phosphate acyltransferase alpha (AGPAT1, Q99943); Diacylglycerol O-acyltransferase 1 (DGAT1, O75907); Glycerol-3-phosphate acyltransferase 1, mitochondrial (GPAM, Q9HCL2); Glycerol-3-phosphate dehydrogenase [NAD(+)], cytoplasmic (GPD1, P21695); Phosphatidate phosphatase LPIN1 (LPIN1, Q14693)

## Metabolites
Adrenoyl-CoA; Coenzyme A; DG(16:0/18:2(9Z,12Z)/0:0); Dihydroxyacetone phosphate; Glycerol 3-phosphate; Hydrogen Ion; LPA(16:0/0:0); Linoleoyl-CoA; NAD; NADH; PA(16:0/18:2(9Z,12Z)); Palmityl-CoA; Phosphate; TG(16:0/18:2(9Z,12Z)/22:4(7Z,10Z,13Z,16Z)); Water

## References
PMID 18238778, PMID 21873652, PMID 16214399, PMID 8944226, PMID 24549054, PMID 7772607, PMID 14702039, PMID 17974005